Cardiolipin Biosynthesis CL(20:3(11Z,14Z,17Z)/16:0/20:4(5Z,8Z,11Z,14Z)/18:4(6Z,9Z,12Z,15Z)) (SMP0233393)

Organism: Homo sapiens
Category: Metabolite Pathway / Metabolic

Summary:
Cardiolipin (CL) is an important component of the inner mitochondrial membrane where it constitutes about 20% of the total lipid composition. It is essential for the optimal function of numerous enzymes that are involved in mitochondrial energy metabolism (Wikipedia). Cardiolipin biosynthesis occurs mainly in the mitochondria, but there also exists an alternative synthesis route for CDP-diacylglycerol that takes place in the endoplasmic reticulum. This second route may supplement this pathway. All membrane-localized enzymes are coloured dark green in the image. First, dihydroxyacetone phosphate (or glycerone phosphate) from glycolysis is used by the cytosolic enzyme glycerol-3-phosphate dehydrogenase [NAD(+)] to synthesize sn-glycerol 3-phosphate. Second, the mitochondrial outer membrane enzyme glycerol-3-phosphate acyltransferase esterifies an acyl-group to the sn-1 position of sn-glycerol 3-phosphate to form 1-acyl-sn-glycerol 3-phosphate (lysophosphatidic acid or LPA). Third, the enzyme 1-acyl-sn-glycerol-3-phosphate acyltransferase converts LPA into phosphatidic acid (PA or 1,2-diacyl-sn-glycerol 3-phosphate) by esterifying an acyl-group to the sn-2 position of the glycerol backbone. PA is then transferred to the inner mitochondrial membrane to continue cardiolipin synthesis. Fourth, magnesium-dependent phosphatidate cytidylyltransferase catalyzes the conversion of PA into CDP-diacylglycerol. Fifth, CDP-diacylglycerol--glycerol-3-phosphate 3-phosphatidyltransferase synthesizes phosphatidylglycerophosphate (PGP). Sixth, phosphatidylglycerophosphatase and protein-tyrosine phosphatase dephosphorylates PGP to form phosphatidylglycerol (PG). Last, cardiolipin synthase catalyzes the synthesis of cardiolipin by transferring a phosphatidyl group from a second CDP-diacylglycerol to PG. It requires a divalent metal cation cofactor.

References:
PMID 16678169, PMID 21173190, PMID 22409430, PMID 16460752, PMID 24549054, PMID 7772607, PMID 14702039, PMID 17974005